Gut microbiome atlas model msp_0144: Starch and sucrose metabolism
Organism: [Clostridium] sp. CAG:138 (metagenomic species pangenome msp_0144)
13 reactions.
The model file names no subsystems; reactions are grouped by the subsystem or pathway that their identifiers have in BiGG, VMH, KEGG or MetaCyc, so a group may be only a fragment of its pathway.

1. beta-D-Glucoside glucohydrolase (rxn00020), EC 3.2.1.21
   H2O + CELB => 2 beta-D-Glucose  (cytosol)

2. 1,4-beta-D-Glucan glucohydrolase (rxn00222), EC 3.2.1.74, 3.2.1.21
   H2O + CELB => 2 D-Glucose  (cytosol)

3. Amylomaltase (maltotriose) (rxn08126), EC 2.4.1.25
   Maltose + Amylotriose <=> D-Glucose + Maltotetraose  (cytosol)

4. Amylomaltase (maltotetraose) (rxn08127), EC 2.4.1.25
   Maltose + Maltotetraose <=> D-Glucose + Maltopentaose  (cytosol)

5. Amylomaltase (maltopentaose) (rxn08128), EC 2.4.1.25
   Maltose + Maltopentaose <=> D-Glucose + Maltohexaose  (cytosol)

6. UDPglucose:D-fructose-6-phosphate 2-alpha-D-glucosyltransferase (rxn00553), EC 2.4.1.14
   UDP-glucose + D-fructose-6-phosphate <=> UDP + 6-Phosphosucrose  (cytosol)

7. beta-D-Glucose 1-phosphate 1,6-phosphomutase (rxn01967), EC 5.4.2.6
   beta-D-Glucose 1-phosphate <=> beta-D-Glucose 6-phosphate  (cytosol)

8. 1,4-alpha-D-Glucan:orthophosphate alpha-D-glucosyltransferase (rxn06096), EC 2.4.1.1
   Phosphate + H+ + Starch <=> Glucose-1-phosphate + Amylose  (cytosol)

9. ATP:alpha-D-glucose-1-phosphate adenyltransferase (rxn00695), EC 2.7.7.27
   ATP + Glucose-1-phosphate <=> PPi + ADPglucose  (cytosol)

10. D-Glucoside glucohydrolase (rxn06403), EC 3.2.1.21
   H2O + D-Glucoside => D-Glucose + ROH  (cytosol)

11. 1,4-alpha-D-Glucan maltohydrolase (rxn06097), EC 3.2.1.2
   Starch => 4 D-Glucose + Maltose  (cytosol)

12. alpha-D-Glucoside glucohydrolase (rxn00022), EC 3.2.1.20
   H2O + Maltose => 2 D-Glucose  (cytosol)

13. Protein-N(pai)-phosphohistidine:sugar N(pai)-phosphotransferase (rxn06592), EC 2.7.1.69
   H+ + Maltose + Protein N-pros-phosphohistidine => maltose-6-phosphate + Protein histidine  (cytosol)